A KEGG organism pathway
Organism: Staphylococcus aureus subsp. aureus ED133 (Prokaryotes > Bacteria > Bacilli > Staphylococcus)
Genes are placed on KEGG's reference pathway by orthology. The organism may not use every step.

Genes:
  SAOV_1993: probable DNA polymerase III alpha chain [K02342; EC 2.7.7.7]
  dnaE (SAOV_1690): DNA polymerase III alpha subunit [K02337; EC 2.7.7.7]
  SAOV_1266: DNA polymerase III, alpha subunit [K03763; EC 2.7.7.7]
  SAOV_0496: DNA polymerase III, gamma and tau subunits [K02343; EC 2.7.7.7]
  SAOV_0505: DNA polymerase III, delta prime subunit, putative [K02341; EC 2.7.7.7]
  SAOV_1586: conserved hypothetical protein [K02340; EC 2.7.7.7]
  dnaN (SAOV_0002): DNA polymerase III, beta subunit [K02338; EC 2.7.7.7]
  dnaB (SAOV_0016): replicative DNA helicase [K02314; EC 5.6.2.3]
  SAOV_1562: DNA primase [K02316; EC 2.7.7.101]
  SAOV_0290: Single-stranded DNA-binding protein, phage associated [K03111]
  ssb2 (SAOV_0390): single-stranded DNA-binding protein [K03111]
  SAOV_1081: single strand DNA binding protein [K03111]
  SAOV_1956c: Single-stranded DNA-binding protein, phage associated [K03111]
  SAOV_2138c: single strand DNA binding protein [K03111]
  SAOV_1442: probable cell wall enzyme [K03469; EC 3.1.26.4]
  SAOV_1247: ribonuclease HII [K03470; EC 3.1.26.4]
  SAOV_1136c: probable ribonuclease HIII [K03471; EC 3.1.26.4]
  SAOV_1678: DNA polymerase I [K02335; EC 2.7.7.7]
  lig (SAOV_2006): DNA ligase [K01972; EC 6.5.1.2]

Name of this pathway: DNA replication - Staphylococcus aureus subsp. aureus ED133
KEGG pathway sue03030
Class: Genetic Information Processing > Replication and repair
